Skeletal Muscle ['T1(81358)'] (ACabbia/tissueModels-distance): Glycerophospholipid metabolism
Organism: an organism or community that the file does not name
24 reactions and 50 genes.
The model file names no subsystems; reactions are grouped by the subsystem or pathway that their identifiers have in BiGG, VMH, KEGG or MetaCyc, so a group may be only a fragment of its pathway.

- ATP(4-) + diglyceride ⇌ ADP(3-) + H+ + phosphatidate(2-) in the cytoplasm. Diacylglycerol phosphate kinase (homo sapiens), encoded by HGNC:2849 or HGNC:2850 or HGNC:2851 or HGNC:2852 or HGNC:2853 or HGNC:2854 or HGNC:2855 or HGNC:2856 or HGNC:2857.
- CTP(4-) + H+ + phosphatidate(2-) → CDP-diacylglycerol(2-) + diphosphate(3-) in the cytoplasm. phosphatidate cytidylyltransferase, encoded by HGNC:1800 or HGNC:1801.
- CDP-diacylglycerol(2-) + myo-inositol ⇌ CMP(2-) + H+ + 1-phosphatidyl-1D-myo-inositol(1-) in the cytoplasm. phosphatidylinositol synthase (Homo sapiens), encoded by HGNC:1769.
- ATP(4-) + 1-phosphatidyl-1D-myo-inositol(1-) → ADP(3-) + H+ + 1-phosphatidyl-1D-myo-inositol 4-phosphate(3-) in the cytoplasm. phosphatidylinositol 4-kinase, encoded by HGNC:30031 or HGNC:8983 or HGNC:8984.
- ATP(4-) + 4 H+ + 1-phosphatidyl-1D-myo-inositol 4-phosphate(3-) → ADP(3-) + 1-phosphatidyl-1D-myo-inositol 4,5-bisphosphate in the cytoplasm. phosphatidylinositol 4-phosphate 5-kinase, encoded by HGNC:23785 or HGNC:23785 or HGNC:8994 or HGNC:8996 or HGNC:8995 or HGNC:23785.
- CDP-diacylglycerol(2-) + sn-glycerol 3-phosphate(2-) + 2 H+ → CMP(2-) + phosphatidylglycerol phosphate in the cytoplasm. phosphatidyl-CMP: glycerophosphate phosphatidyltransferase, encoded by HGNC:30029.
- H2O + phosphatidylglycerol phosphate → 3 H+ + phosphatidylglycerol(1-) + phosphate in the cytoplasm. Phosphatidylglycerol phosphate phosphatase (homo sapiens), encoded by HGNC:26965.
- H2O + phosphatidyl-L-serine(1-) ⇌ H+ + phosphatidate(2-) + L-serine in the cytoplasm. RE3301, encoded by HGNC:9068.
- phosphatidylcholine + L-serine ⇌ choline + phosphatidyl-L-serine(1-) in the cytoplasm. Phosphatidylserine synthase homo sapiens, encoded by HGNC:9587.
- ATP(4-) + choline → ADP(3-) + choline phosphate(1-) + H+ in the cytoplasm. Choline kinase (EC 2.7.1.32), encoded by HGNC:1937 or HGNC:1938.
- choline phosphate(1-) + CTP(4-) + H+ → CDP-choline + diphosphate(3-) in the cytoplasm. choline phosphate cytididyltransferase (EC 2.7.7.15), encoded by HGNC:8754 or HGNC:8755.
- CDP-choline + diglyceride → CMP(2-) + H+ + phosphatidylcholine in the cytoplasm. choline phosphotransferase, encoded by HGNC:17852 or HGNC:24289.
- H2O + phosphatidylcholine → choline + H+ + phosphatidate(2-) in the cytoplasm. choline phosphatase, encoded by HGNC:9067 or HGNC:9068.
- H2O + phosphatidylcholine → fatty acid anion + H+ + 1-lysophosphatidylcholine in the cytoplasm. phospholipase A2, encoded by HGNC:17934 or HGNC:18554 or HGNC:24791 or HGNC:30040 or HGNC:9031 or HGNC:9035 or HGNC:9036 or HGNC:9038 or HGNC:9039.
- phosphatidylethanolamine + L-serine ⇌ ethanolaminium(1+) + phosphatidyl-L-serine(1-) in the cytoplasm. Phosphatidylserine synthase homo sapiens, encoded by HGNC:15463.
- O-phosphonatoethanaminium(1-) + H2O → ethanolaminium(1+) + phosphate in the cytoplasm. ethanolamine phosphate phosphatase (EC 3.1.3.75), encoded by HGNC:16815.
- sn-glycerol 3-phosphate(2-) + NAD(1-) ⇌ glycerone phosphate(2-) + H+ + NADH(2-) in the cytoplasm. glycerol-3-phosphate dehydrogenase (NAD) (EC 1.1.1.8, 1.1.1.94), encoded by HGNC:4455.
- H2O + phosphatidylcholine → fatty acid anion + H+ + 1-lysophosphatidylcholine in the extracellular space. phospholipase A2, encoded by HGNC:13414 or HGNC:18554 or HGNC:30040 or HGNC:9029 or HGNC:9030 or HGNC:9031 or HGNC:9033 or HGNC:9038.
- H+ + phosphatidyl-L-serine(1-) → CO2 + phosphatidylethanolamine in the mitochondrion. Phosphatidylserine decarboxylase, encoded by HGNC:8999.
- 3 S-adenosyl-L-methionine + phosphatidylethanolamine → 3 S-adenosyl-L-homocysteine + 3 H+ + phosphatidylcholine in the mitochondrion. phosphatidylethanolamine N-methyltransferase, encoded by HGNC:8830.
- H2O + phosphatidylcholine → choline + H+ + phosphatidate(2-) in the mitochondrion. choline phosphatase, encoded by HGNC:9067.
- CTP(4-) + H+ + phosphatidate(2-) → CDP-diacylglycerol(2-) + diphosphate(3-) in the mitochondrion. phosphatidate cytidylyltransferase, encoded by HGNC:1800 or HGNC:1801.
- glycerol + NADP(3-) ⇌ D-glyceraldehyde + H+ + NADPH(4-) in the cytoplasm. Glycerol:NADP+ oxidoreductase Glycerolipid metabolism EC:1.1.1.2 EC:1.1.1.72, encoded by HGNC:380 or HGNC:381.
- S-adenosyl-L-methionine + O-phosphonatoethanaminium(1-) ⇌ N-methylethanolaminium phosphate(1-) + S-adenosyl-L-homocysteine + H+ in the cytoplasm. S-Adenosyl-L-methionine:ethanolamine-phosphate N-methyltransferase Glycerophospholipid metabolism EC:2.1.1.103, no gene assigned.

Genes: HGNC:1769, HGNC:1800, HGNC:1801, HGNC:17852, HGNC:24289, HGNC:8754, HGNC:8755, HGNC:1937, HGNC:1938, HGNC:2849, HGNC:2850, HGNC:2851, HGNC:2852, HGNC:2853, HGNC:2854, HGNC:2855, HGNC:2856, HGNC:2857, HGNC:16815, HGNC:4455, HGNC:9067, HGNC:9068, HGNC:8830, HGNC:26965, HGNC:30029, HGNC:23785, HGNC:8994, HGNC:8996, HGNC:8995, HGNC:30031, HGNC:8983, HGNC:8984, HGNC:17934, HGNC:18554, HGNC:24791, HGNC:30040, HGNC:9031, HGNC:9035, HGNC:9036, HGNC:9038, HGNC:9039, HGNC:13414, HGNC:9029, HGNC:9030, HGNC:9033, HGNC:8999, HGNC:9587, HGNC:15463, HGNC:380, HGNC:381